One subsystem of blankName (saracardoso/Metabolic_Models), a genome-scale metabolic model of Homo sapiens: 4034 reactions and 586 genes (part 18 of 21).

3371. Transport of 5Alpha-Androstane-3, 17-Dione, Extracellular
   5alpha-androstane-3,17-dione [cytosol] + ATP [cytosol] + H2O [cytosol] → ADP [cytosol] + H+ [cytosol] + Pi [cytosol] + 5alpha-androstane-3,17-dione [extracellular]
   Genes: ABCB1
   Evidence: PMID 15290871

3372. Transport of Estrone, Extracellular
   ATP [cytosol] + estrone [cytosol] + H2O [cytosol] → ADP [cytosol] + H+ [cytosol] + Pi [cytosol] + estrone [extracellular]
   Evidence: PMID 15290871, 11105986

3373. Transport of 2-Hydroxyestrone, Extracellular
   2-hydroxyestrone [cytosol] + ATP [cytosol] + H2O [cytosol] → ADP [cytosol] + H+ [cytosol] + Pi [cytosol] + 2-hydroxyestrone [extracellular]
   Evidence: PMID 15290871, 11105986

3374. Transport of Cholesterol-Ester-Palm, Endoplasmatic Reticulum, within Lipoproteins
   cholesterol-ester-palm [endoplasmic reticulum] → cholesterol-ester-palm [cytosol]
   Evidence: PMID 10998465 Closed in the default model.

3375. Transport of Cholesterol-Ester-Palm, Extracellular Space, within Lipoproteins
   cholesterol-ester-palm [cytosol] → cholesterol-ester-palm [extracellular]
   Evidence: PMID 10998465 Closed in the default model.

3376. Transport of (24S)-24-Hydroxycholesterol, Endoplasmatic Reticulum, within Lipoproteins
   24-hydroxycholesterol [endoplasmic reticulum] → 24-hydroxycholesterol [cytosol]
   Evidence: PMID 10998465 Closed in the default model.

3377. Transport of (24S)-24-Hydroxycholesterol, Extracellular Space, within Lipoproteins
   24-hydroxycholesterol [cytosol] → 24-hydroxycholesterol [extracellular]
   Evidence: PMID 10998465

3378. Transport of 25-Hydroxycholesterol, Endoplasmatic Reticulum, within Lipoproteins
   25-hydroxycholesterol [endoplasmic reticulum] → 25-hydroxycholesterol [cytosol]
   Evidence: PMID 10998465

3379. Transport of 25-Hydroxycholesterol, Extracellular Space, within Lipoproteins
   25-hydroxycholesterol [cytosol] → 25-hydroxycholesterol [extracellular]
   Evidence: PMID 10998465

3380. Transport of Desmosterol, Endoplasmatic Reticulum, within Lipoproteins
   desmosterol [endoplasmic reticulum] → desmosterol [cytosol]
   Evidence: PMID 10998465 Closed in the default model.

3381. Transport of Desmosterol, Extracellular Space, within Lipoproteins
   desmosterol [cytosol] → desmosterol [extracellular]
   Evidence: PMID 10998465

3382. Transport of 3-Iodo-L-Tyrosine
   3-iodo-L-tyrosine [cytosol] + Na+ [extracellular] ⇌ Na+ [cytosol] + 3-iodo-L-tyrosine [extracellular]

3383. Transport of 3, 5-Diiodo-L-Tyrosine
   3,5-diiodo-L-tyrosine [cytosol] + Na+ [extracellular] ⇌ Na+ [cytosol] + 3,5-diiodo-L-tyrosine [extracellular]

3384. Transport of 13-Cis-Retinoate
   13-cis-retinoate [cytosol] ⇌ 13-cis-retinoate [extracellular]

3385. Transport of 9-Cis-Retinoate
   9-cis-retinoate [cytosol] ⇌ 9-cis-retinoate [extracellular]

3386. 2, 5-Dihydroxybenzoate Diffusion, Cytosol
   2,5-dihydroxybenzoate [cytosol] ⇌ 2,5-dihydroxybenzoate [extracellular]

3387. Formyl-N-Acetyl-5-Methoxykynurenamine Diffusion, Cytosol
   formyl-N-acetyl-5-methoxykynurenamine [cytosol] ⇌ formyl-N-acetyl-5-methoxykynurenamine [extracellular]

3388. Peroxynitrite Diffusion, Cytosol
   peroxynitrite [cytosol] ⇌ peroxynitrite [extracellular]
   Evidence: PMID 19267456

3389. Transport of HomocysteineThiolactone
   homocysteine-thiolactone [cytosol] ⇌ homocysteine-thiolactone [extracellular]
   Evidence: PMID 22406444

3390. Transport (ATP-Dependent) into Extracellular Space
   ATP [cytosol] + gamma-glutamyl-cysteine [cytosol] + H2O [cytosol] → ADP [cytosol] + H+ [cytosol] + Pi [cytosol] + gamma-glutamyl-cysteine [extracellular]
   Evidence: PMID 12897433

3391. Melatonin Diffusion, Cytosol
   melatonin [cytosol] → melatonin [extracellular]
   Evidence: PMID 15649735

3392. 6-Hydroxymelatonin Diffusion, Cytosol
   6-hydroxymelatonin [cytosol] → 6-hydroxymelatonin [extracellular]

3393. Assumed Passive Diffusion into Extracellular Space
   picolinic acid [cytosol] ⇌ picolinic acid [extracellular]

3394. Assumed Passive Diffusion into Extracellular Space
   uroporphyrin I [cytosol] ⇌ uroporphyrin I [extracellular]

3395. Assumed Passive Diffusion into Extracellular Space
   porphobilinogen [cytosol] ⇌ porphobilinogen [extracellular]

3396. Assumed Passive Diffusion into Extracellular Space
   propane-1,2-diol [cytosol] ⇌ propane-1,2-diol [extracellular]

3397. Assumed Passive Diffusion into Extracellular Space
   S-adenosylmethioninamine [cytosol] → S-adenosylmethioninamine [extracellular]
   Evidence: PMID 12031851 Closed in the default model.

3398. Assumed Passive Diffusion into Extracellular Space
   L-xylulose [cytosol] ⇌ L-xylulose [extracellular]

3399. Assumed Passive Diffusion into Extracellular Space
   D-xylulose [cytosol] ⇌ D-xylulose [extracellular]

3400. Assumed Passive Diffusion into Extracellular Space
   D-gluconic acid [cytosol] ⇌ D-gluconic acid [extracellular]

3401. Assumed Passive Diffusion into Extracellular Space
   malonic-dialdehyde [cytosol] ⇌ malonic-dialdehyde [extracellular]
   Evidence: PMID 7132582

3402. Assumed Passive Diffusion into Extracellular Space
   imidazole-4-acetate [extracellular] ⇌ imidazole-4-acetate [cytosol]

3403. Passive Diffusion into Extracellular Space
   sphinganine [extracellular] ⇌ sphinganine [cytosol]
   Evidence: PMID 16009329, 25133174

3404. MAR08737
   sphinganine [cytosol] → sphinganine [endoplasmic reticulum] Closed in the default model.

3405. Assumed Passive Diffusion into Extracellular Space
   2-arachidonoylglycerol [cytosol] ⇌ 2-arachidonoylglycerol [extracellular]
   Evidence: PMID 16808043, 25817877

3406. Transport (ATP-Dependent) into Extracellular Space
   12,13-hydroxyoctadec-9(z)-enoate [cytosol] + ATP [cytosol] + H2O [cytosol] → ADP [cytosol] + H+ [cytosol] + Pi [cytosol] + 12,13-hydroxyoctadec-9(z)-enoate [extracellular]
   Evidence: PMID 9831619, 5555776, 23104810

3407. Transport (ATP-Dependent) into Extracellular Space
   9,10-hydroxyoctadec-12(Z)-enoate [cytosol] + ATP [cytosol] + H2O [cytosol] → ADP [cytosol] + H+ [cytosol] + Pi [cytosol] + 9,10-hydroxyoctadec-12(Z)-enoate [extracellular]
   Evidence: PMID 9831619, 5555776, 23104810

3408. Transport to Extracellular Space
   fructose-1,6-bisphosphate [cytosol] ⇌ fructose-1,6-bisphosphate [extracellular]

3409. Transport of Cocaine
   cocaine [extracellular] ⇌ cocaine [cytosol]

3410. Transport of Cocaine, Endoplasmic Reticulum
   cocaine [cytosol] ⇌ cocaine [endoplasmic reticulum]

3411. Transport of 5-Amino-2-Oxopentanoic Acid, Peroxisome
   5-amino-2-oxopentanoic acid [peroxisome] ⇌ 5-amino-2-oxopentanoic acid [cytosol]

3412. Transport of 5-Amino-2-Oxopentanoic Acid, Extracellular
   5-amino-2-oxopentanoic acid [cytosol] ⇌ 5-amino-2-oxopentanoic acid [extracellular]

3413. Transport of Lanosterol, Endoplasmic Reticulum
   lanosterol [endoplasmic reticulum] → lanosterol [cytosol] Closed in the default model.

3414. Transport of Lanosterol
   lanosterol [cytosol] → lanosterol [extracellular]
   Evidence: PMID 10998465

3415. Dopamine 4-0-Sulfate Transport (Diffusion)
   Dopamine 4-O-Sulphate [cytosol] → Dopamine 4-O-Sulphate [extracellular]
   Evidence: PMID 23826355

3416. Dopamine 4-O-Glucuronide Transport, EC 3.6.3.44
   ATP [cytosol] + H2O [cytosol] + Dopamine-4-O-Glucuronide [cytosol] → ADP [cytosol] + H+ [cytosol] + Pi [cytosol] + Dopamine-4-O-Glucuronide [extracellular]
   Genes: ABCC1

3417. Dopamine 3-O-Glucuronide Transport, EC 3.6.3.44
   ATP [cytosol] + H2O [cytosol] + Dopamine-3-O-Glucuronide [cytosol] → ADP [cytosol] + H+ [cytosol] + Pi [cytosol] + Dopamine-3-O-Glucuronide [extracellular]
   Genes: ABCC1
   Evidence: PMID 8640791

3418. Transport of 5-S-Glutathionyl-L-Dopa, EC 3.6.3.44
   5-S-glutathionyl-L-dopa [cytosol] + ATP [cytosol] + H2O [cytosol] → ADP [cytosol] + H+ [cytosol] + Pi [cytosol] + 5-S-glutathionyl-L-dopa [extracellular]
   Genes: RALBP1 or ABCC1
   Evidence: PMID 9164836 Closed in the default model.

3419. Transport of 5-S-Cysteinyldopa
   5-S-cysteinyldopa [cytosol] → 5-S-cysteinyldopa [extracellular] Closed in the default model.

3420. Transport of 4-S-Glutathionyl-5, 6-Dihydroxyindoline
   ATP [cytosol] + H2O [cytosol] + 4-S-Glutathionyl-5,6-Dihydroxyindoline [cytosol] → ADP [cytosol] + H+ [cytosol] + Pi [cytosol] + 4-S-Glutathionyl-5,6-Dihydroxyindoline [extracellular] Closed in the default model.

3421. Transport of 5-S-Cysteinyldopamine
   5-S-Cysteinyldopamine [cytosol] → 5-S-Cysteinyldopamine [extracellular] Closed in the default model.

3422. Transport of 5-S-Glutathionyl-Dopamine, EC 3.6.3.44
   5-S-glutathionyl-dopamine [cytosol] + ATP [cytosol] + H2O [cytosol] → ADP [cytosol] + H+ [cytosol] + Pi [cytosol] + 5-S-glutathionyl-dopamine [extracellular]
   Genes: RALBP1 or ABCC1 Closed in the default model.

3423. Transport of 6, 7-Dihydroxy-1, 2, 3, 4-Tetrahydroisoquinoline
   6,7-dihydroxy-1,2,3,4-tetrahydroisoquinoline [cytosol] → 6,7-dihydroxy-1,2,3,4-tetrahydroisoquinoline [extracellular]
   Evidence: PMID 8420138 Closed in the default model.

3424. Transport of 6, 7-Dihydroxy-1, 2, 3, 4-Tetrahydroisoquinoline
   1,2-dehydrosalsolinol [cytosol] → 1,2-dehydrosalsolinol [extracellular]
   Evidence: PMID 8420138 Closed in the default model.

3425. Ganglioside Ga1 (Asialo Gm1) Endocytosis
   GA1 [extracellular] → GA1 [lysosome]

3426. Lactosylceramide Endocytosis
   Galactosyl Glucosyl Ceramide [extracellular] → Galactosyl Glucosyl Ceramide [Golgi apparatus] Closed in the default model.

3427. Lactosylceramide Endocytosis
   Galactosyl Glucosyl Ceramide [extracellular] → Galactosyl Glucosyl Ceramide [lysosome] Closed in the default model.

3428. Ganglioside Gd3 Endocytosis
   GD3 [extracellular] → GD3 [Golgi apparatus]

3429. Ganglioside Gd3 Endocytosis
   GD3 [extracellular] → GD3 [lysosome] Closed in the default model.

3430. Transport of Gd3, Lysosomal
   GD3 [lysosome] → GD3 [cytosol]

3431. Ganglioside Gm1 Endocytosis
   Ganglioside Gm1 [extracellular] → Ganglioside Gm1 [lysosome] Closed in the default model.

3432. Ganglioside Gm2 Endocytosis
   GM2 [extracellular] → GM2 [Golgi apparatus]

3433. Ganglioside Gm2 Endocytosis
   GM2 [extracellular] → GM2 [lysosome]

3434. Omega Hydroxy Testosterone Transport
   19-hydroxytestosterone [cytosol] ⇌ 19-hydroxytestosterone [endoplasmic reticulum]

3435. UDPgalactose Transport (Nuclear)
   UDP-galactose [cytosol] → UDP-galactose [nucleus] Closed in the default model.

3436. UDPgalactose Transport, Endoplasmatic Reticulum
   UDP-galactose [cytosol] → UDP-galactose [endoplasmic reticulum] Closed in the default model.

3437. Fatty Acid Intracellular Transport, Mitochondrial
   (9Z,12Z,15Z,18Z)-tetracosatetraenoyl-CoA [cytosol] → (9Z,12Z,15Z,18Z)-tetracosatetraenoyl-CoA [mitochondria] Closed in the default model.

3438. Fatty Acid Intracellular Transport, Mitochondrial
   (6Z,9Z,12Z,15Z,18Z)-tetracosapentaenoyl-CoA [cytosol] → (6Z,9Z,12Z,15Z,18Z)-tetracosapentaenoyl-CoA [mitochondria] Closed in the default model.

3439. Fatty Acid Intracellular Transport, Mitochondrial
   (9Z,12Z,15Z,18Z,21Z)-tetracosapentaenoyl-CoA [cytosol] → (9Z,12Z,15Z,18Z,21Z)-tetracosapentaenoyl-CoA [mitochondria] Closed in the default model.

3440. Transport of 3, 4-Dihydroxyphenylethanol via Passive Diffusion
   3,4-Dihydroxyphenylethanol [extracellular] ⇌ 3,4-Dihydroxyphenylethanol [cytosol]

3441. Galactocerebroside Intracellular Transport
   D-galactosyl-N-acylsphingosine [cytosol] → D-galactosyl-N-acylsphingosine [endoplasmic reticulum] Closed in the default model.

3442. Galactocerebroside Intracellular Transport
   D-galactosyl-N-acylsphingosine [cytosol] → D-galactosyl-N-acylsphingosine [nucleus] Closed in the default model.

3443. Ceramide Transport Protei
   ceramide pool [cytosol] → ceramide pool [nucleus] Closed in the default model.

3444. Transport of Gd1A
   GD1a [Golgi apparatus] → GD1a [cytosol] Closed in the default model.

3445. ADP/ATP Transporter, Golgi
   ADP [Golgi apparatus] + ATP [cytosol] → ADP [cytosol] + ATP [Golgi apparatus]

3446. Transport of Gd1B
   GD1b [cytosol] ⇌ GD1b [lysosome]

3447. Adenosine 3', 5'-Bisphosphate Lysosome Transport
   PAP [lysosome] → PAP [cytosol] Closed in the default model.

3448. Glucuronidated bile acid excretion (CA-24G)
   ATP [cytosol] + H2O [cytosol] + Cholic acid-24glucuronide, CA-24G [cytosol] → ADP [cytosol] + H+ [cytosol] + Pi [cytosol] + Cholic acid-24glucuronide, CA-24G [extracellular]
   Genes: ABCC2 or ABCC3 or ABCG2
   Evidence: PMID 10529008, 25210150 Closed in the default model.

3449. Glucuronidated Compound Transport (CA-24G)
   Cholic acid-24glucuronide, CA-24G [cytosol] → Cholic acid-24glucuronide, CA-24G [endoplasmic reticulum] Closed in the default model.

3450. Glucuronidated bile acid excretion (CDCA-24G)
   ATP [cytosol] + H2O [cytosol] + Chenodeoxycholic acid-24glucuronide, CDCA-24G [cytosol] → ADP [cytosol] + H+ [cytosol] + Pi [cytosol] + Chenodeoxycholic acid-24glucuronide, CDCA-24G [extracellular]
   Genes: ABCC2 or ABCB11 or ABCC3 or ABCG2
   Evidence: PMID 10529008, 25210150 Closed in the default model.

3451. Glucuronidated Compound Transport (CDCA-24G)
   Chenodeoxycholic acid-24glucuronide, CDCA-24G [cytosol] → Chenodeoxycholic acid-24glucuronide, CDCA-24G [endoplasmic reticulum] Closed in the default model.

3452. Glucuronidated bile acid excretion (CDCA-3G)
   ATP [cytosol] + H2O [cytosol] + Chenodeoxycholic acid-3glucuronide, CDCA-3G [cytosol] → ADP [cytosol] + H+ [cytosol] + Pi [cytosol] + Chenodeoxycholic acid-3glucuronide, CDCA-3G [extracellular]
   Genes: ABCC2 or ABCB11 or ABCC3 or ABCG2
   Evidence: PMID 10529008, 25210150 Closed in the default model.

3453. Glucuronidated Compound Transport (CDCA-3G)
   Chenodeoxycholic acid-3glucuronide, CDCA-3G [cytosol] → Chenodeoxycholic acid-3glucuronide, CDCA-3G [endoplasmic reticulum] Closed in the default model.

3454. Glucuronidated bile acid excretion (DCA-24g)
   ATP [cytosol] + H2O [cytosol] + Deoxycholic acid-24glucuronide, CDA-24G [cytosol] → ADP [cytosol] + H+ [cytosol] + Pi [cytosol] + Deoxycholic acid-24glucuronide, CDA-24G [extracellular]
   Genes: ABCC2 or ABCB11 or ABCC3 or ABCG2
   Evidence: PMID 10529008, 25210150 Closed in the default model.

3455. Glucuronidated Compound Transport (DCA-24g)
   Deoxycholic acid-24glucuronide, CDA-24G [cytosol] → Deoxycholic acid-24glucuronide, CDA-24G [endoplasmic reticulum] Closed in the default model.

3456. Glucuronidated bile acid excretion (DCA-3G)
   ATP [cytosol] + H2O [cytosol] + Deoxycholic acid-3glucuronide, CDA-3G [cytosol] → ADP [cytosol] + H+ [cytosol] + Pi [cytosol] + Deoxycholic acid-3glucuronide, CDA-3G [extracellular]
   Genes: ABCC2 or ABCB11 or ABCC3 or ABCG2
   Evidence: PMID 10529008, 25210150 Closed in the default model.

3457. Glucuronidated Compound Transport (DCA-3G)
   Deoxycholic acid-3glucuronide, CDA-3G [cytosol] → Deoxycholic acid-3glucuronide, CDA-3G [endoplasmic reticulum] Closed in the default model.

3458. Glucuronidated bile acid excretion (HCA-24G)
   ATP [cytosol] + H2O [cytosol] + Hyocholic acid-24glucuronide, HCA-24G [cytosol] → ADP [cytosol] + H+ [cytosol] + Pi [cytosol] + Hyocholic acid-24glucuronide, HCA-24G [extracellular]
   Genes: ABCC2 or ABCB11 or ABCC3 or ABCG2
   Evidence: PMID 10529008, 25210150 Closed in the default model.

3459. Glucuronidated Compound Transport (HCA-24G)
   Hyocholic acid-24glucuronide, HCA-24G [cytosol] → Hyocholic acid-24glucuronide, HCA-24G [endoplasmic reticulum] Closed in the default model.

3460. Glucuronidated bile acid excretion (HCA-6G)
   ATP [cytosol] + H2O [cytosol] + Hyocholic acid-6glucuronide, HCA-6G [cytosol] → ADP [cytosol] + H+ [cytosol] + Pi [cytosol] + Hyocholic acid-6glucuronide, HCA-6G [extracellular]
   Genes: ABCC2 or ABCB11 or ABCC3 or ABCG2
   Evidence: PMID 10529008, 25210150 Closed in the default model.

3461. Glucuronidated Compound Transport (HCA-6G)
   Hyocholic acid-6glucuronide, HCA-6G [cytosol] → Hyocholic acid-6glucuronide, HCA-6G [endoplasmic reticulum] Closed in the default model.

3462. Glucuronidated bile acid excretion (HDCA-24G)
   ATP [cytosol] + H2O [cytosol] + Hyodeoxycholic acid-24glucuronide, HDCA-24G [cytosol] → ADP [cytosol] + H+ [cytosol] + Pi [cytosol] + Hyodeoxycholic acid-24glucuronide, HDCA-24G [extracellular]
   Genes: ABCC2 or ABCB11 or ABCC3 or ABCG2
   Evidence: PMID 10529008, 25210150 Closed in the default model.

3463. Glucuronidated Compound Transport (HDCA-24G)
   Hyodeoxycholic acid-24glucuronide, HDCA-24G [cytosol] → Hyodeoxycholic acid-24glucuronide, HDCA-24G [endoplasmic reticulum] Closed in the default model.

3464. Glucuronidated bile acid excretion (HDCA-6G)
   ATP [cytosol] + H2O [cytosol] + Hyodeoxycholic acid-6glucuronide, HDCA-6G [cytosol] → ADP [cytosol] + H+ [cytosol] + Pi [cytosol] + Hyodeoxycholic acid-6glucuronide, HDCA-6G [extracellular]
   Genes: ABCC2 or ABCB11 or ABCC3 or ABCG2
   Evidence: PMID 10529008, 25210150 Closed in the default model.

3465. Glucuronidated Compound Transport (HDCA-6G)
   Hyodeoxycholic acid-6glucuronide, HDCA-6G [cytosol] → Hyodeoxycholic acid-6glucuronide, HDCA-6G [endoplasmic reticulum] Closed in the default model.

3466. Glucuronidated bile acid excretion (LCA-24G)
   ATP [cytosol] + H2O [cytosol] + Lithocholic acid-24glucuronide, CDCA-24G [cytosol] → ADP [cytosol] + H+ [cytosol] + Pi [cytosol] + Lithocholic acid-24glucuronide, CDCA-24G [extracellular]
   Genes: ABCC2 or ABCB11 or ABCC3 or ABCG2
   Evidence: PMID 10529008, 25210150 Closed in the default model.

3467. Glucuronidated Compound Transport (LCA-24G)
   Lithocholic acid-24glucuronide, CDCA-24G [cytosol] → Lithocholic acid-24glucuronide, CDCA-24G [endoplasmic reticulum] Closed in the default model.

3468. Glucuronidated bile acid excretion (LCA-3G)
   ATP [cytosol] + H2O [cytosol] + Lithocholic acid-3glucuronide, CDCA-3G [cytosol] → ADP [cytosol] + H+ [cytosol] + Pi [cytosol] + Lithocholic acid-3glucuronide, CDCA-3G [extracellular]
   Genes: ABCC2 or ABCB11 or ABCC3 or ABCG2
   Evidence: PMID 10529008, 25210150 Closed in the default model.

3469. Glucuronidated Compound Transport (LCA-3G)
   Lithocholic acid-3glucuronide, CDCA-3G [cytosol] → Lithocholic acid-3glucuronide, CDCA-3G [endoplasmic reticulum] Closed in the default model.

3470. Bile salt transport (hyodeoxycholic acid)
   hyodeoxycholate [cytosol] → hyodeoxycholate [endoplasmic reticulum]
   Evidence: PMID 15975683 Closed in the default model.

3471. 1A25HVITD2tm
   1-alpha,25-dihydroxyvitamin D2 [mitochondria] → 1-alpha,25-dihydroxyvitamin D2 [cytosol] Closed in the default model.

3472. 1A25HVITD2t
   1-alpha,25-dihydroxyvitamin D2 [cytosol] → 1-alpha,25-dihydroxyvitamin D2 [extracellular] Closed in the default model.

3473. Htmi
   H+ [inner mitochondria] → H+ [mitochondria]
   Genes: SLC25A14 or UCP1 or SLC25A27 or UCP3 or UCP2 Closed in the default model.

3474. MAR10023
   biomass [cytosol] → biomass [extracellular]

3475. acyl-CoA pool transport (Cytosol to Peroxisome)
   acyl-CoA pool [cytosol] ⇌ acyl-CoA pool [peroxisome]

3476. TAG-chylomicron pool transport (Cytosol to Extracellular)
   TAG-chylomicron pool [cytosol] → TAG-chylomicron pool [extracellular] Closed in the default model.

3477. TAG-chylomicron pool transport (Cytosol to Lysosome)
   TAG-chylomicron pool [cytosol] → TAG-chylomicron pool [lysosome] Closed in the default model.

3478. 1,2-diacylglycerol-LD-PC pool transport(Cytosol to Golgi apparatus)
   1,2-diacylglycerol-LD-PC pool [cytosol] → 1,2-diacylglycerol-LD-PC pool [Golgi apparatus] Closed in the default model.

3479. 1,2-diacylglycerol-LD-PC pool transport(Cytosol to Nucleus)
   1,2-diacylglycerol-LD-PC pool [cytosol] → 1,2-diacylglycerol-LD-PC pool [nucleus] Closed in the default model.

3480. 1,2-diacylglycerol-LD-PC pool transport(Cytosol to Extracellular)
   1,2-diacylglycerol-LD-PC pool [cytosol] → 1,2-diacylglycerol-LD-PC pool [extracellular] Closed in the default model.

3481. 1,2-diacylglycerol-LD-PI pool transport(Cytosol to Extracellular)
   1,2-diacylglycerol-LD-PI pool [cytosol] → 1,2-diacylglycerol-LD-PI pool [nucleus] Closed in the default model.

3482. CDP-diacylglycerol-CL pool transport(Cytosol to Mitochondria)
   CDP-diacylglycerol-CL pool [cytosol] ⇌ CDP-diacylglycerol-CL pool [mitochondria]

3483. fatty acid-chylomicron pool transport(Cytosol to Extracellular)
   fatty acid-chylomicron pool [cytosol] → fatty acid-chylomicron pool [extracellular] Closed in the default model.

3484. fatty acid-VLDL pool transport(Cytosol to Extracellular)
   fatty acid-VLDL pool [cytosol] → fatty acid-VLDL pool [extracellular] Closed in the default model.

3485. phosphatidate-LD-PI pool transport(Cytosol to Mitochondria)
   phosphatidate-LD-PI pool [cytosol] → phosphatidate-LD-PI pool [mitochondria] Closed in the default model.

3486. phosphatidate-LD-PI pool transport(Cytosol to Endoplasmic reticulum)
   phosphatidate-LD-PI pool [cytosol] → phosphatidate-LD-PI pool [endoplasmic reticulum] Closed in the default model.

3487. protein transport (Cytosol to Endoplasmic reticulum)
   [protein] [cytosol] ⇌ [protein] [endoplasmic reticulum]

3488. N-formyl-L-glutamate transport (Cytosol to Extracellular)
   N-formyl-L-glutamate [cytosol] → N-formyl-L-glutamate [extracellular] Closed in the default model.

3489. MAR10100
   ATP [cytosol] + H2O [cytosol] + taurodehydrocholic acid [cytosol] → ADP [cytosol] + H+ [cytosol] + Pi [cytosol] + taurodehydrocholic acid [extracellular]
   Genes: ABCB11 or ABCC3
   Evidence: PMID 17404808, 19498215 Closed in the default model.

3490. MAR10101
   ATP [cytosol] + H2O [cytosol] + taurohyocholic acid [cytosol] → ADP [cytosol] + H+ [cytosol] + Pi [cytosol] + taurohyocholic acid [extracellular]
   Genes: ABCB11 or ABCC3
   Evidence: PMID 17404808, 19498215 Closed in the default model.

3491. MAR10102
   ATP [cytosol] + H2O [cytosol] + glycohyocholic acid [cytosol] → ADP [cytosol] + H+ [cytosol] + Pi [cytosol] + glycohyocholic acid [extracellular]
   Genes: ABCB11 or ABCC3
   Evidence: PMID 17404808, 19498215 Closed in the default model.

3492. MAR10109
   ATP [cytosol] + H2O [cytosol] + glycodehydrocholic acid [cytosol] → ADP [cytosol] + H+ [cytosol] + Pi [cytosol] + glycodehydrocholic acid [extracellular]
   Genes: ABCB11 or ABCC3
   Evidence: PMID 17404808, 19498215 Closed in the default model.

3493. MAR10117
   ATP [cytosol] + H2O [cytosol] + tauro-omega-muricholic acid [cytosol] → ADP [cytosol] + H+ [cytosol] + Pi [cytosol] + tauro-omega-muricholic acid [extracellular]
   Genes: ABCB11 or ABCC3
   Evidence: PMID 17404808, 19498215 Closed in the default model.

3494. MAR10126
   ATP [cytosol] + H2O [cytosol] + glycohyodeoxycholic acid [cytosol] → ADP [cytosol] + H+ [cytosol] + Pi [cytosol] + glycohyodeoxycholic acid [extracellular]
   Genes: ABCB11 or ABCC3
   Evidence: PMID 17404808, 19498215 Closed in the default model.

3495. MAR00025
   activation-ppara [nucleus] → activation-ppara [cytosol]
   Genes: ME1 or TRIB3 or SULT2A1 or HMGCS1 or G0S2 or SLC27A1 or GLIPR1 or RGL1 or TNFRSF21 or TIAM2 or PLIN2 or NPAS2 or TXNRD1
   Evidence: PMID 12505311, 14999402, 19710929, 17604218, 16476485, 18288277, 16503871, 10529898, 11330046 Closed in the default model.

3496. MAR00030
   activation-ppara [cytosol] → activation-ppara [nucleus]
   Genes: PDK4 or ABCB4 or FAS or SREBF1 or SCD or PLTP or SULT2A1 or CBX1 or CPT1A or APOA5 or EHHADH or ACADM or APOA1 or SLC27A1 or HMGCS2 or FADS2 or CD36 or MTTP or PLIN2 or FADS1 or ACSL1 or UGT2B4 or CPT2 or APOA2 or ACOX1 or FABP1 or ABCA1 or PLIN1 or PEX11A or SLC27A4 or GPD1 or ANGPTL4 or FASN or LPL or CIDEA or PNPLA2 or DGAT1 or PDIA2 or CYP4A11 or ACACA
   Evidence: PMID 12505311, 14999402, 19710929, 17604218, 16476485, 18288277, 16503871, 10529898, 11330046 Closed in the default model.

3497. MAR01592
   7alpha,12alpha-dihydroxycholest-4-en-3-one [endoplasmic reticulum] + ATP [endoplasmic reticulum] + H2O [endoplasmic reticulum] → 7alpha,12alpha-dihydroxycholest-4-en-3-one [cytosol] + ADP [endoplasmic reticulum] + H+ [endoplasmic reticulum] + Pi [endoplasmic reticulum]
   Evidence: PMID 12543708 Closed in the default model.

3498. MAR01593
   7alpha,12alpha-dihydroxycholest-4-en-3-one [cytosol] → 7alpha,12alpha-dihydroxycholest-4-en-3-one [endoplasmic reticulum]
   Evidence: PMID 12543708 Closed in the default model.

3499. Transport of 7Alpha, 12Alpha-Dihydroxycholest-4-En-3-One, Active Transport
   7alpha,12alpha-dihydroxycholest-4-en-3-one [cytosol] + ATP [cytosol] + H2O [cytosol] → ADP [cytosol] + H+ [cytosol] + Pi [cytosol] + 7alpha,12alpha-dihydroxycholest-4-en-3-one [extracellular]
   Genes: ABCB11 or ABCC3 or ABCC11
   Evidence: PMID 19498215 Closed in the default model.

3500. MAR09581
   guanidine [cytosol] → guanidine [extracellular]
   Genes: SLC22A3 or SLC22A1 Closed in the default model.

3501. MAR09582
   guanidine [extracellular] + H+ [extracellular] → guanidine [cytosol] + H+ [cytosol]
   Genes: SLC47A1 or SLC47A2 Closed in the default model.

3502. MAR09583
   metformin [cytosol] → metformin [extracellular]
   Genes: SLC22A2 or SLC22A1 Closed in the default model.

3503. MAR09584
   H+ [extracellular] + metformin [extracellular] → H+ [cytosol] + metformin [cytosol]
   Genes: SLC47A1 or SLC47A2 Closed in the default model.

3504. MAR00018
   cholesterol [cytosol] ⇌ cholesterol [extracellular]
   Genes: NPC1L1

3505. MAR00019
   cholesterol-ester pool [extracellular] → cholesterol-ester pool [lysosome]
   Genes: SCARB1 Closed in the default model.

3506. MAR03597
   cholesterol-ester pool [lysosome] → cholesterol-ester pool [endoplasmic reticulum] Closed in the default model.

3507. MAR00020
   cholesterol-ester pool [cytosol] ⇌ cholesterol-ester pool [endoplasmic reticulum]

3508. MAR00444
   glycerol [cytosol] → glycerol [extracellular]
   Genes: AQP7 or AQP3 or AQP7B
   Evidence: PMID 9124577 Closed in the default model.

3509. Water And Glycerol Transport by Aqp
   glycerol [extracellular] + H2O [extracellular] ⇌ glycerol [cytosol] + H2O [cytosol]
   Genes: AQP9 or AQP10 or AQP7 or AQP3

3510. MAR00446
   glycerol [cytosol] ⇌ glycerol [mitochondria]
   Evidence: PMID 9124577

3511. MAR00469
   ATP [cytosol] + H2O [cytosol] + PE-LD pool [cytosol] → ADP [cytosol] + H+ [cytosol] + PE-LD pool [extracellular] + Pi [cytosol]
   Evidence: PMID 12663868, 16622704, 17404808 Closed in the default model.

3512. Phosphatidylethanolamine Flippase, EC 3.6.3.1
   ATP [cytosol] + H2O [cytosol] + PE-LD pool [extracellular] → ADP [cytosol] + H+ [cytosol] + PE-LD pool [cytosol] + Pi [cytosol]
   Genes: ABCB4 or ATP8A1 or ATP10A
   Evidence: PMID 10198212, 10856717, 11353404 Closed in the default model.

3513. MAR08528
   PE-LD pool [cytosol] ⇌ PE-LD pool [mitochondria]

3514. MAR00464
   PE-LD pool [cytosol] → PE-LD pool [endoplasmic reticulum] Closed in the default model.

3515. Phosphatidylethanolamine Flippase, EC 3.6.3.1
   ATP [cytosol] + H2O [cytosol] + PE-LD pool [cytosol] → ADP [cytosol] + H+ [cytosol] + PE-LD pool [mitochondria] + Pi [cytosol]
   Genes: ATP8A1 or ATP10A
   Evidence: PMID 10198212, 10856717, 11353404 Closed in the default model.

3516. Phosphatidylethanolamine Transport, EC 2.3.1.12
   PE-LD pool [extracellular] → PE-LD pool [cytosol]
   Evidence: PMID 11591435, 12814641, 15599942, 1679347, 7487879, 8188243 Closed in the default model.

3517. MAR01910
   ATP [endoplasmic reticulum] + cholesterol [endoplasmic reticulum] + H2O [endoplasmic reticulum] → ADP [endoplasmic reticulum] + cholesterol [cytosol] + H+ [endoplasmic reticulum] + Pi [endoplasmic reticulum]
   Evidence: PMID 15209530 Closed in the default model.

3518. MAR01911
   ATP [cytosol] + cholesterol [cytosol] + H2O [cytosol] → ADP [cytosol] + cholesterol [extracellular] + H+ [cytosol] + Pi [cytosol]
   Genes: (ABCG5 and ABCG8) or ABCA1 or ABCG1
   Evidence: PMID 12663868, 16622704, 17404808 Closed in the default model.

3519. MAR01919, EC 2.8.2.2
   cholesterol + PAPS → cholesterol-sulfate + H+ + PAP  (cytosol)
   Genes: SULT2B1 or SULT1A3

3520. MAR07949
   cholesterol-sulfate [cytosol] → cholesterol-sulfate [endoplasmic reticulum] Closed in the default model.

3521. Transport of Cholesterol Sulfate, Extracellular Space, within Lipoproteins
   cholesterol-sulfate [cytosol] → cholesterol-sulfate [extracellular]
   Evidence: PMID 10998465

3522. MAR01915
   cholesterol [cytosol] → cholesterol [mitochondria] Closed in the default model.

3523. MAR05046
   cholesterol [lysosome] ⇌ cholesterol [mitochondria]
   Genes: STARD3

3524. MAR01917
   cholesterol [cytosol] ⇌ cholesterol [lysosome]
   Genes: HDLBP or NPC1

3525. MAR05045
   cholesterol [lysosome] → cholesterol [endoplasmic reticulum] Closed in the default model.

3526. MAR01530
   cholesterol [cytosol] ⇌ cholesterol [endoplasmic reticulum]

3527. Cholesterol Intracellular Transport
   cholesterol [endoplasmic reticulum] → cholesterol [mitochondria]
   Evidence: PMID 12370263, 12770731 Closed in the default model.

3528. ATP-Binding Cassette (ABC) Tcdb:3.A.1.204.5
   ATP [endoplasmic reticulum] + cholesterol [endoplasmic reticulum] + H2O [endoplasmic reticulum] → ADP [endoplasmic reticulum] + cholesterol [extracellular] + H+ [endoplasmic reticulum] + Pi [endoplasmic reticulum]
   Genes: ABCG5 and ABCG8
   Evidence: PMID 15209530 Closed in the default model.

3529. MAR01916
   cholesterol [cytosol] → cholesterol [Golgi apparatus]
   Genes: HDLBP or NPC1 Closed in the default model.

3530. MAR08661
   ATP [cytosol] + cholesterol [Golgi apparatus] + H2O [cytosol] → ADP [cytosol] + cholesterol [cytosol] + H+ [cytosol] + Pi [cytosol]
   Genes: ABCA1 Closed in the default model.

3531. MAR04321
   fructose [cytosol] ⇌ fructose [extracellular]
   Genes: SLC2A9 or SLC2A11 or SLC2A8 or SLC2A5 or SLC2A2 or SLC2A7
   Evidence: PMID 12750891

3532. MAR08872
   fructose [extracellular] + Na+ [extracellular] → fructose [cytosol] + Na+ [cytosol]
   Genes: SLC5A9 Closed in the default model.

3533. MAR04844, EC 2.3.1.85
   adenosine [cytosol] + inosine [extracellular] ⇌ adenosine [extracellular] + inosine [cytosol]
   Genes: FASN
   Evidence: PMID 1550832, 8438778

3534. MAR04845
   adenosine [extracellular] + Na+ [extracellular] → adenosine [cytosol] + Na+ [cytosol]
   Genes: SLC28A2 or SLC28A1 or SLC28A3
   Evidence: PMID 12856181, 10772724 Closed in the default model.

3535. MAR05032
   adenosine [cytosol] → adenosine [extracellular]
   Genes: SLC29A1 or SLC29A4 or SLC29A2
   Evidence: PMID 12838422, 12006583, 14747464, 16595656, 17187757, 17279066, 7479738 Closed in the default model.

3536. MAR06355
   adenosine [extracellular] + 2 Na+ [extracellular] → adenosine [cytosol] + 2 Na+ [cytosol]
   Genes: SLC28A3
   Evidence: PMID 12856181 Closed in the default model.

3537. MAR05031
   adenosine [cytosol] ⇌ adenosine [mitochondria]
   Genes: SLC29A1
   Evidence: PMID 12838422, 12006583, 14747464, 16595656, 17187757, 17279066, 7479738

3538. MAR07714
   adenosine [cytosol] → adenosine [lysosome]
   Genes: SLC29A3 Closed in the default model.

3539. Adenosine Transport Cnt3
   adenosine [extracellular] + H+ [extracellular] → adenosine [cytosol] + H+ [cytosol]
   Genes: SLC29A4 or SLC28A3 Closed in the default model.

3540. MAR05042
   inosine [cytosol] → inosine [extracellular]
   Genes: SLC29A1 or SLC29A2
   Evidence: PMID 12838422, 12006583, 14747464, 16595656, 17187757, 17279066, 7479738 Closed in the default model.

3541. MAR06353
   inosine [extracellular] + Na+ [extracellular] → inosine [cytosol] + Na+ [cytosol]
   Genes: SLC28A2 or SLC28A3
   Evidence: PMID 12856181, 10772724 Closed in the default model.

3542. MAR06357
   inosine [extracellular] + 2 Na+ [extracellular] → inosine [cytosol] + 2 Na+ [cytosol]
   Genes: SLC28A3
   Evidence: PMID 12856181 Closed in the default model.

3543. Inosine Transport in via Proton Symport, Reversible
   H+ [extracellular] + inosine [extracellular] → H+ [cytosol] + inosine [cytosol]
   Genes: SLC28A3 Closed in the default model.

3544. MAR04861
   inositol [cytosol] ⇌ inositol [extracellular]
   Genes: SLC2A13
   Evidence: PMID 10785372, 1313850, 1992775, 3085711, 7822436, 8240303

3545. MAR08911
   inositol [extracellular] + Na+ [extracellular] → inositol [cytosol] + Na+ [cytosol]
   Genes: SLC5A3 Closed in the default model.

3546. MAR04860
   inositol [cytosol] → inositol [endoplasmic reticulum]
   Evidence: PMID 10785372, 1313850, 1992775, 3085711, 7822436, 8240303

3547. MAR08912
   inositol [extracellular] + 2 Na+ [extracellular] → inositol [cytosol] + 2 Na+ [cytosol]
   Genes: SLC5A11 or SLC5A3 Closed in the default model.

3548. MAR09611
   H+ [extracellular] + inositol [extracellular] → H+ [cytosol] + inositol [cytosol]
   Genes: SLC2A13 Closed in the default model.

3549. MAR04958
   ribose [cytosol] ⇌ ribose [extracellular]
   Evidence: PMID 15234337

3550. Ribose Transport in via Proton Symporter
   H+ [extracellular] + ribose [extracellular] → H+ [cytosol] + ribose [cytosol]
   Evidence: PMID 15234337 Closed in the default model.

3551. MAR04983
   Na+ [extracellular] + thymidine [extracellular] → Na+ [cytosol] + thymidine [cytosol]
   Genes: SLC28A1
   Evidence: PMID 12856181, 10772724 Closed in the default model.

3552. MAR05034
   thymidine [cytosol] → thymidine [extracellular]
   Genes: SLC29A1 or SLC29A2
   Evidence: PMID 12838422, 12006583, 14747464, 16595656, 17187757, 17279066, 7479738 Closed in the default model.

3553. MAR06356
   2 Na+ [extracellular] + thymidine [extracellular] → 2 Na+ [cytosol] + thymidine [cytosol]
   Genes: SLC28A3
   Evidence: PMID 12856181

3554. MAR05033
   thymidine [cytosol] → thymidine [mitochondria]
   Genes: SLC29A1
   Evidence: PMID 12838422, 12006583, 14747464, 16595656, 17187757, 17279066, 7479738 Closed in the default model.

3555. MAR07726
   thymidine [cytosol] → thymidine [lysosome]
   Genes: SLC29A3 Closed in the default model.

3556. Thymidine Transport in via Proton Symport Reversible
   H+ [extracellular] + thymidine [extracellular] → H+ [cytosol] + thymidine [cytosol]
   Genes: SLC28A3 Closed in the default model.

3557. MAR04989
   nicotinate [cytosol] → nicotinate [extracellular]
   Evidence: PMID 17928533 Closed in the default model.

3558. Transport of Nicotinate
   H+ [extracellular] + nicotinate [extracellular] → H+ [cytosol] + nicotinate [cytosol]
   Genes: SLC22A13
   Evidence: PMID 18411268, 15728713 Closed in the default model.

3559. Nicotinate Transport by Smct1
   Na+ [extracellular] + nicotinate [extracellular] ⇌ Na+ [cytosol] + nicotinate [cytosol]
   Genes: SLC5A8

3560. MAR04992
   creatine [cytosol] ⇌ creatine [extracellular]
   Genes: SLC6A8
   Evidence: PMID 11165387, 12110547, 12145274, 15918910, 3896131, 9386672

3561. MAR08429
   creatine [extracellular] + 2 Na+ [extracellular] → creatine [cytosol] + 2 Na+ [cytosol]
   Genes: SLC6A8 Closed in the default model.

3562. MAR08428
   creatine [cytosol] → creatine [mitochondria] Closed in the default model.

3563. MAR05003
   cytidine [cytosol] → cytidine [extracellular]
   Genes: SLC29A1 or SLC29A2
   Evidence: PMID 12838422, 12006583, 14747464, 16595656, 17187757, 17279066, 7479738 Closed in the default model.

3564. MAR05038
   cytidine [extracellular] + Na+ [extracellular] → cytidine [cytosol] + Na+ [cytosol]
   Genes: SLC28A1
   Evidence: PMID 12856181, 10772724 Closed in the default model.

3565. MAR07723
   cytidine [cytosol] ⇌ cytidine [mitochondria]
   Genes: SLC29A1

3566. MAR08447
   cytidine [cytosol] → cytidine [nucleus] Closed in the default model.

3567. MAR07722
   cytidine [cytosol] → cytidine [lysosome]
   Genes: SLC29A3 Closed in the default model.

3568. MAR06361
   cytidine [extracellular] + 2 Na+ [extracellular] → cytidine [cytosol] + 2 Na+ [cytosol]
   Genes: SLC28A3
   Evidence: PMID 12856181

3569. Cytidine Transport in via Proton Symport, Reversible
   cytidine [extracellular] + H+ [extracellular] → cytidine [cytosol] + H+ [cytosol]
   Genes: SLC28A3 Closed in the default model.

3570. MAR05008
   deoxyuridine [cytosol] ⇌ deoxyuridine [extracellular]
   Genes: SLC29A1 or SLC29A2
   Evidence: PMID 12838422, 12006583, 14747464, 16595656, 17187757, 17279066, 7479738

3571. MAR06352
   deoxyuridine [extracellular] + Na+ [extracellular] → deoxyuridine [cytosol] + Na+ [cytosol]
   Genes: SLC28A2 or SLC28A1 or SLC28A3
   Evidence: PMID 12856181, 10772724 Closed in the default model.

3572. MAR08868
   deoxyuridine [cytosol] → deoxyuridine [nucleus] Closed in the default model.

3573. MAR06362
   deoxyuridine [extracellular] + 2 Na+ [extracellular] → deoxyuridine [cytosol] + 2 Na+ [cytosol]
   Genes: SLC28A3
   Evidence: PMID 12856181 Closed in the default model.

3574. MAR05013
   spermine [cytosol] ⇌ spermine [extracellular]
   Genes: SLC22A1
   Evidence: PMID 1526979

3575. Spermine Transport via Proton Antiport
   H+ [cytosol] + spermine [extracellular] → H+ [extracellular] + spermine [cytosol]
   Evidence: PMID 21749716 Closed in the default model.

3576. MAR05021
   ascorbate [extracellular] + Na+ [extracellular] → ascorbate [cytosol] + Na+ [cytosol]
   Genes: SLC23A2 or SLC23A1
   Evidence: PMID 14977409 Closed in the default model.

3577. MAR08618
   ascorbate [cytosol] → ascorbate [extracellular] Closed in the default model.

3578. MAR06275
   ascorbate [extracellular] + 2 Na+ [extracellular] → ascorbate [cytosol] + 2 Na+ [cytosol]
   Genes: SLC23A2 or SLC23A1
   Evidence: PMID 12845532

3579. Transport of L-Ascorbate by Svct1 Or Svct2 Transporter
   ascorbate [extracellular] + ATP [cytosol] + H2O [cytosol] + 2 Na+ [extracellular] → ADP [cytosol] + ascorbate [cytosol] + H+ [cytosol] + 2 Na+ [cytosol] + Pi [cytosol]
   Genes: SLC23A2 or SLC23A1
   Evidence: PMID 18094143, 11396616, 17222174 Closed in the default model.

Subsystem: Transport reactions